Pathway: Carbon metabolism - Shouchella clausii
KEGG pathway bcl01200
Organism: Shouchella clausii (Prokaryotes > Bacteria > Bacilli > Shouchella)
Derived from the reference map by orthology, which does not show that the pathway is active here.
Class: Pathway map

[Pentose phosphate pathway (Pentose phosphate cycle) (module M00004, complete in this genome)]
1. beta-D-Glucose 6-phosphate => D-Glucono-1,5-lactone 6-phosphate. beta-D-Glucose 6-phosphate + NADP+ <=> D-Glucono-1,5-lactone 6-phosphate + NADPH + H+ (R02736, EC 1.1.1.363, 1.1.1.49). Catalysed by glucose-6-phosphate 1-dehydrogenase: zwf (ABC1924). Alternatively: beta-D-Glucose 6-phosphate + NAD+ <=> D-Glucono-1,5-lactone 6-phosphate + NADH + H+ (R10907, EC 1.1.1.363). Catalysed by glucose-6-phosphate 1-dehydrogenase: zwf.
2. D-Glucono-1,5-lactone 6-phosphate => 6-Phospho-D-gluconate. D-Glucono-1,5-lactone 6-phosphate + H2O <=> 6-Phospho-D-gluconate (R02035, EC 3.1.1.31). Catalysed by 6-phosphogluconolactonase: ABC0768.
3. 6-Phospho-D-gluconate => D-Ribulose 5-phosphate. 6-Phospho-D-gluconate + NADP+ <=> D-Ribulose 5-phosphate + CO2 + NADPH + H+ (R01528, EC 1.1.1.44). Catalysed by 6-phosphogluconate dehydrogenase: ABC1926. Alternatively: 6-Phospho-D-gluconate + NAD+ <=> D-Ribulose 5-phosphate + CO2 + NADH + H+ (R10221, EC 1.1.1.343). Catalysed by 6-phosphogluconate dehydrogenase: ABC1926.
4. D-Ribulose 5-phosphate <=> D-Xylulose 5-phosphate (R01529, EC 5.1.3.1). Catalysed by ribulose-phosphate 3-epimerase: rpe (ABC2313).
5. From the product of step 3: D-Ribulose 5-phosphate <=> D-Ribose 5-phosphate. D-Ribose 5-phosphate <=> D-Ribulose 5-phosphate (R01056, EC 5.3.1.6). Catalysed by ribose 5-phosphate isomerase A: ABC3353; ribose 5-phosphate isomerase B: ABC3611, ABC3865.
6. D-Ribose 5-phosphate + D-Xylulose 5-phosphate <=> Sedoheptulose 7-phosphate + D-Glyceraldehyde 3-phosphate. Sedoheptulose 7-phosphate + D-Glyceraldehyde 3-phosphate <=> D-Ribose 5-phosphate + D-Xylulose 5-phosphate (R01641, EC 2.2.1.1). Catalysed by transketolase: ABC0948, ABC1106, tkt (ABC2164).
7. Sedoheptulose 7-phosphate + D-Glyceraldehyde 3-phosphate <=> D-Erythrose 4-phosphate + D-Fructose 6-phosphate (R08575, EC 2.2.1.2). Catalysed by transaldolase: ABC3882.
8. D-Erythrose 4-phosphate + D-Xylulose 5-phosphate <=> D-Fructose 6-phosphate + D-Glyceraldehyde 3-phosphate. D-Fructose 6-phosphate + D-Glyceraldehyde 3-phosphate <=> D-Erythrose 4-phosphate + D-Xylulose 5-phosphate (R01067, EC 2.2.1.1). Catalysed by transketolase: ABC0948, ABC1106, tkt.
9. D-Fructose 6-phosphate <=> alpha-D-Glucose 6-phosphate. alpha-D-Glucose 6-phosphate <=> D-Fructose 6-phosphate (R13199, EC 5.3.1.9). Catalysed by glucose-6-phosphate isomerase: pgi (ABC2906).
10. alpha-D-Glucose 6-phosphate <=> beta-D-Glucose 6-phosphate (R02739, EC 5.3.1.9). Catalysed by glucose-6-phosphate isomerase: pgi.

[Glycolysis (Embden-Meyerhof pathway), glucose => pyruvate (module M00001, complete in this genome)]
1. alpha-D-Glucose => alpha-D-Glucose 6-phosphate. ATP + alpha-D-Glucose <=> ADP + alpha-D-Glucose 6-phosphate (R01786, EC 2.7.1.2). Catalysed by glucokinase: glcK (ABC1731).
2. alpha-D-Glucose 6-phosphate <=> D-Fructose 6-phosphate. Reaction R13199 (pgi), as in step 9 of module M00004.
3. D-Fructose 6-phosphate => D-Fructose 1,6-bisphosphate. ATP + D-Fructose 6-phosphate <=> ADP + D-Fructose 1,6-bisphosphate (R00756, EC 2.7.1.11). Catalysed by 6-phosphofructokinase 1: pfk (ABC2719), ABC3502.
4. D-Fructose 1,6-bisphosphate <=> Glycerone phosphate + D-Glyceraldehyde 3-phosphate (R01068, EC 4.1.2.13). Catalysed by fructose-bisphosphate aldolase, class II: ABC0445, ABC0858, ABC3505, fbaA (ABC3883).
5. Glycerone phosphate <=> D-Glyceraldehyde 3-phosphate. D-Glyceraldehyde 3-phosphate <=> Glycerone phosphate (R01015, EC 5.3.1.1). Catalysed by triosephosphate isomerase (TIM): tpi (ABC3019).
6. D-Glyceraldehyde 3-phosphate <=> 3-Phospho-D-glyceroyl phosphate. D-Glyceraldehyde 3-phosphate + Orthophosphate + NAD+ <=> 3-Phospho-D-glyceroyl phosphate + NADH + H+ (R01061, EC 1.2.1.12, 1.2.1.59). Catalysed by glyceraldehyde 3-phosphate dehydrogenase (phosphorylating): gapA (ABC3021); glyceraldehyde-3-phosphate dehydrogenase (NAD(P)+) (phosphorylating): gapB (ABC2705). Alternatively: D-Glyceraldehyde 3-phosphate + Orthophosphate + NADP+ <=> 3-Phospho-D-glyceroyl phosphate + NADPH + H+ (R01063, EC 1.2.1.59). Catalysed by glyceraldehyde-3-phosphate dehydrogenase (NAD(P)+) (phosphorylating): gapB.
7. 3-Phospho-D-glyceroyl phosphate <=> 3-Phospho-D-glycerate. ATP + 3-Phospho-D-glycerate <=> ADP + 3-Phospho-D-glyceroyl phosphate (R01512, EC 2.7.2.3). Catalysed by phosphoglycerate kinase: pgk (ABC3020).
8. 3-Phospho-D-glycerate <=> 2-Phospho-D-glycerate. 2-Phospho-D-glycerate <=> 3-Phospho-D-glycerate (R01518, EC 5.4.2.11, 5.4.2.12). Catalysed by 2,3-bisphosphoglycerate-dependent phosphoglycerate mutase: ABC1244, ABC1431; 2,3-bisphosphoglycerate-independent phosphoglycerate mutase: pgm (ABC3018).
9. 2-Phospho-D-glycerate <=> Phosphoenolpyruvate. 2-Phospho-D-glycerate <=> Phosphoenolpyruvate + H2O (R00658, EC 4.2.1.11). Catalysed by enolase 1/2/3: eno (ABC3017).
10. Phosphoenolpyruvate => Pyruvate. ATP + Pyruvate <=> ADP + Phosphoenolpyruvate (R00200, EC 2.7.1.40). Catalysed by pyruvate kinase: pykA (ABC2718).

[Citrate cycle (TCA cycle, Krebs cycle) (module M00009, complete in this genome)]
1. Acetyl-CoA + Oxaloacetate <=> Citrate. Citrate + CoA <=> Acetyl-CoA + H2O + Oxaloacetate (R00351, EC 2.3.3.1, 2.3.3.5). Catalysed by citrate synthase: mmgD (ABC1805), citZ (ABC2715), citA (ABC4043).
2. Citrate => Isocitrate. Citrate <=> cis-Aconitate + H2O (R01325, EC 4.2.1.3). Catalysed by aconitate hydratase: citB (ABC2157). Then: Isocitrate <=> cis-Aconitate + H2O (R01900, EC 4.2.1.3). Catalysed by aconitate hydratase: citB. Alternatively: Citrate <=> Isocitrate (R01324, EC 4.2.1.3). Catalysed by aconitate hydratase: citB.
3. Isocitrate => 2-Oxoglutarate. Isocitrate + NADP+ <=> Oxalosuccinate + NADPH + H+ (R01899, EC 1.1.1.42). Catalysed by isocitrate dehydrogenase: citC (ABC2714). Then: Oxalosuccinate <=> 2-Oxoglutarate + CO2 (R00268, EC 1.1.1.42). Catalysed by isocitrate dehydrogenase: citC. Alternatively: Isocitrate + NADP+ <=> 2-Oxoglutarate + CO2 + NADPH + H+ (R00267, EC 1.1.1.42). Catalysed by isocitrate dehydrogenase: citC.
4. 2-Oxoglutarate + Enzyme N6-(lipoyl)lysine => [Dihydrolipoyllysine-residue succinyltransferase] S-succinyldihydrolipoyllysine. 2-Oxoglutarate + Thiamin diphosphate <=> 3-Carboxy-1-hydroxypropyl-ThPP + CO2 (R00621, EC 1.2.4.2). Catalysed by 2-oxoglutarate dehydrogenase E1 component: odhA (ABC2114). Then: 3-Carboxy-1-hydroxypropyl-ThPP + Enzyme N6-(lipoyl)lysine <=> [Dihydrolipoyllysine-residue succinyltransferase] S-succinyldihydrolipoyllysine + Thiamin diphosphate (R03316, EC 1.2.4.2). Catalysed by 2-oxoglutarate dehydrogenase E1 component: odhA. Alternatively: 2-Oxoglutarate + Enzyme N6-(lipoyl)lysine <=> [Dihydrolipoyllysine-residue succinyltransferase] S-succinyldihydrolipoyllysine + CO2 (R01700, EC 1.2.4.2). Catalysed by 2-oxoglutarate dehydrogenase E1 component: odhA.
5. [Dihydrolipoyllysine-residue succinyltransferase] S-succinyldihydrolipoyllysine => Succinyl-CoA + Enzyme N6-(dihydrolipoyl)lysine. Succinyl-CoA + Enzyme N6-(dihydrolipoyl)lysine <=> CoA + [Dihydrolipoyllysine-residue succinyltransferase] S-succinyldihydrolipoyllysine (R02570, EC 2.3.1.61). Catalysed by 2-oxoglutarate dehydrogenase E2 component (dihydrolipoamide succinyltransferase): odhB (ABC2113).
6. Enzyme N6-(dihydrolipoyl)lysine => Enzyme N6-(lipoyl)lysine. Enzyme N6-(dihydrolipoyl)lysine + NAD+ <=> Enzyme N6-(lipoyl)lysine + NADH + H+ (R07618, EC 1.8.1.4). Catalysed by dihydrolipoyl dehydrogenase: pdhD (ABC2417), lpd (ABC2452), acoL (ABC2787).
7. Succinyl-CoA <=> Succinate. ATP + Succinate + CoA <=> ADP + Orthophosphate + Succinyl-CoA (R00405, EC 6.2.1.5). Catalysed by succinyl-CoA synthetase alpha subunit: sucD (ABC2280); succinyl-CoA synthetase beta subunit: sucC (ABC2281).
8. Succinate <=> Fumarate. Quinone + Succinate <=> Hydroquinone + Fumarate (R02164, EC 1.3.5.1). Catalysed by succinate dehydrogenase flavoprotein subunit: sdhA (ABC2663); succinate dehydrogenase iron-sulfur subunit: sdhB (ABC2662); succinate dehydrogenase cytochrome b subunit: sdhC (ABC2664).
9. Fumarate <=> (S)-Malate. (S)-Malate <=> Fumarate + H2O (R01082, EC 4.2.1.2). Catalysed by fumarate hydratase, class II: citG (ABC1746).
10. (S)-Malate <=> Oxaloacetate. (S)-Malate + NAD+ <=> Oxaloacetate + NADH + H+ (R00342, EC 1.1.1.37). Catalysed by malate dehydrogenase: mdh (ABC2713).

[Methylcitrate cycle (module M00982, complete in this genome)]
1. Oxaloacetate + Propanoyl-CoA <=> 2-Methylcitrate. 2-Methylcitrate + CoA <=> Propanoyl-CoA + Oxaloacetate + H2O (R00931, EC 2.3.3.5). Catalysed by 2-methylcitrate synthase: citZ.
2. 2-Methylcitrate => 2-Methyl-trans-aconitate. Reaction R11263. No gene is listed for this step.
3. 2-Methyl-trans-aconitate => (Z)-But-2-ene-1,2,3-tricarboxylate. Reaction R11264. No gene is listed for this step.
  Alternative to steps 2-3: 2-Methylcitrate => (Z)-But-2-ene-1,2,3-tricarboxylate. 2-Methylcitrate <=> (Z)-But-2-ene-1,2,3-tricarboxylate + H2O (R04424, EC 4.2.1.79). Catalysed by 2-methylcitrate dehydratase: mmgE (ABC1806).
4. (Z)-But-2-ene-1,2,3-tricarboxylate <=> (2S,3R)-3-Hydroxybutane-1,2,3-tricarboxylate. (2S,3R)-3-Hydroxybutane-1,2,3-tricarboxylate <=> (Z)-But-2-ene-1,2,3-tricarboxylate + H2O (R04425, EC 4.2.1.99). Catalysed by aconitate hydratase A / 2-methylisocitrate dehydratase: citB.
5. (2S,3R)-3-Hydroxybutane-1,2,3-tricarboxylate <=> Succinate. (2S,3R)-3-Hydroxybutane-1,2,3-tricarboxylate <=> Pyruvate + Succinate (R00409, EC 4.1.3.30). Catalysed by isocitrate/methylisocitrate lyase: ABC2973; methylisocitrate lyase: ABC1807.
6. Succinate <=> Fumarate. Reaction R02164 (sdhA, sdhB, sdhC), as in step 8 of module M00009.
7. Fumarate <=> (S)-Malate. Reaction R01082 (citG), as in step 9 of module M00009.
8. (S)-Malate <=> Oxaloacetate. Reaction R00342 (mdh), as in step 10 of module M00009.

[Formaldehyde assimilation, ribulose monophosphate pathway (module M00345, complete in this genome)]
1. D-Ribulose 5-phosphate + Formaldehyde <=> D-arabino-Hex-3-ulose 6-phosphate (R05338, EC 4.1.2.43). Catalysed by 3-hexulose-6-phosphate synthase: hxlA (ABC3351).
2. D-arabino-Hex-3-ulose 6-phosphate <=> D-Fructose 6-phosphate (R05339, EC 5.3.1.27). Catalysed by 6-phospho-3-hexuloisomerase: hxlB (ABC3354).
3. D-Fructose 6-phosphate => D-Fructose 1,6-bisphosphate. Reaction R00756 (pfk, ABC3502), as in step 3 of module M00001.
4. D-Fructose 1,6-bisphosphate <=> D-Glyceraldehyde 3-phosphate. Reaction R01068 (ABC0445, ABC0858, ABC3505, fbaA), as in step 4 of module M00001.

[Glyoxylate cycle (module M00012, complete in this genome)]
1. Acetyl-CoA + Oxaloacetate <=> Citrate. Reaction R00351 (mmgD, citZ, citA), as in step 1 of module M00009.
2. Citrate => cis-Aconitate. Reaction R01325 (citB), as in step 2 of module M00009.
3. cis-Aconitate => Isocitrate. Reaction R01900 (citB), as in step 2 of module M00009.
4. Isocitrate => Glyoxylate. Isocitrate <=> Succinate + Glyoxylate (R00479, EC 4.1.3.1). Catalysed by isocitrate/methylisocitrate lyase: ABC2973.
5. Acetyl-CoA + Glyoxylate <=> (S)-Malate. (S)-Malate + CoA <=> Acetyl-CoA + H2O + Glyoxylate (R00472, EC 2.3.3.9). Catalysed by malate synthase: ABC2174.
6. (S)-Malate <=> Oxaloacetate. Reaction R00342 (mdh), as in step 10 of module M00009.

[Glycine cleavage system (module M00621, complete in this genome)]
1. Glycine + Lipoylprotein <=> [Protein]-S8-aminomethyldihydrolipoyllysine + CO2 (R03425, EC 1.4.4.2). Catalysed by glycine cleavage system P protein (glycine dehydrogenase) subunit 1: gcvPA (ABC2494); glycine cleavage system P protein (glycine dehydrogenase) subunit 2: gcvPB (ABC2493).
2. [Protein]-S8-aminomethyldihydrolipoyllysine + Tetrahydrofolate <=> Dihydrolipoylprotein + 5,10-Methylenetetrahydrofolate + Ammonia (R04125, EC 2.1.2.10). Catalysed by glycine cleavage system T protein (aminomethyltransferase): gcvT (ABC2495).
3. Dihydrolipoylprotein => Lipoylprotein. Dihydrolipoylprotein + NAD+ <=> Lipoylprotein + NADH + H+ (R03815, EC 1.8.1.4). Catalysed by dihydrolipoyl dehydrogenase: pdhD, lpd, acoL.
4. From the substrate of step 2: Glycine + Tetrahydrofolate => Ammonia + 5,10-Methylenetetrahydrofolate. Glycine + Tetrahydrofolate + NAD+ <=> 5,10-Methylenetetrahydrofolate + Ammonia + CO2 + NADH + H+ (R01221, EC 1.4.1.27). Catalysed by glycine cleavage system P protein (glycine dehydrogenase) subunit 1: gcvPA; glycine cleavage system P protein (glycine dehydrogenase) subunit 2: gcvPB; dihydrolipoyl dehydrogenase: pdhD, lpd, acoL; glycine cleavage system T protein (aminomethyltransferase): gcvT; glycine cleavage system H protein: gcvH (ABC2986).

[Serine biosynthesis, glycerate-3P => serine (module M00020, complete in this genome)]
1. 3-Phospho-D-glycerate => 3-Phosphonooxypyruvate. 3-Phospho-D-glycerate + NAD+ <=> 3-Phosphonooxypyruvate + NADH + H+ (R01513, EC 1.1.1.95). Catalysed by D-3-phosphoglycerate dehydrogenase / 2-oxoglutarate reductase: serA (ABC1843).
2. 3-Phosphonooxypyruvate => O-Phospho-L-serine. O-Phospho-L-serine + 2-Oxoglutarate <=> 3-Phosphonooxypyruvate + L-Glutamate (R04173, EC 2.6.1.52). Catalysed by phosphoserine aminotransferase: serC (ABC1531).
3. O-Phospho-L-serine => L-Serine. O-Phospho-L-serine + H2O <=> L-Serine + Orthophosphate (R00582, EC 3.1.3.3). Catalysed by phosphoserine phosphatase: ABC1932.

[Cysteine biosynthesis, serine => cysteine (module M00021, complete in this genome)]
1. L-Serine => O-Acetyl-L-serine. L-Serine + Acetyl-CoA <=> O-Acetyl-L-serine + CoA (R00586, EC 2.3.1.30). Catalysed by serine O-acetyltransferase: cysE (ABC0128).
2. O-Acetyl-L-serine + Hydrogen sulfide => L-Cysteine. O-Acetyl-L-serine + Hydrogen sulfide <=> L-Cysteine + Acetate (R00897, EC 2.5.1.47). Catalysed by cysteine synthase: cysK (ABC0109), ABC2792.

[Phosphate acetyltransferase-acetate kinase pathway, acetyl-CoA => acetate (module M00579, complete in this genome)]
1. Acetyl-CoA <=> Acetyl phosphate. Acetyl-CoA + Orthophosphate <=> CoA + Acetyl phosphate (R00230, EC 2.3.1.8). Catalysed by phosphate acetyltransferase: pta (ABC3910).
2. Acetyl phosphate <=> Acetate. ATP + Acetate <=> ADP + Acetyl phosphate (R00315, EC 2.7.2.1). Catalysed by acetate kinase: ackA (ABC2740).

[Reductive pentose phosphate cycle (Calvin cycle) (module M00165, partly present)]
1. CO2 + D-Ribulose 1,5-bisphosphate => 3-Phospho-D-glycerate. Reaction R00024. No gene is listed for this step.
2. 3-Phospho-D-glycerate <=> 3-Phospho-D-glyceroyl phosphate. Reaction R01512 (pgk), as in step 7 of module M00001.
3. 3-Phospho-D-glyceroyl phosphate <=> D-Glyceraldehyde 3-phosphate. Reaction R01061 (gapA, gapB), as in step 6 of module M00001. Alternatively: Reaction R01063 (gapB), as in step 6 of module M00001.
4. D-Glyceraldehyde 3-phosphate <=> Glycerone phosphate. Reaction R01015 (tpi), as in step 5 of module M00001.
5. D-Glyceraldehyde 3-phosphate + Glycerone phosphate <=> D-Fructose 1,6-bisphosphate. Reaction R01068 (ABC0445, ABC0858, ABC3505, fbaA), as in step 4 of module M00001.
6. D-Fructose 1,6-bisphosphate => D-Fructose 6-phosphate. D-Fructose 1,6-bisphosphate + H2O <=> D-Fructose 6-phosphate + Orthophosphate (R00762, EC 3.1.3.11). Catalysed by fructose-1,6-bisphosphatase II: ABC3608, ABC3880.
7. D-Fructose 6-phosphate + D-Glyceraldehyde 3-phosphate <=> D-Erythrose 4-phosphate + D-Xylulose 5-phosphate. Reaction R01067 (ABC0948, ABC1106, tkt), as in step 8 of module M00004.
8. D-Erythrose 4-phosphate + Glycerone phosphate => Sedoheptulose 1,7-bisphosphate. Sedoheptulose 1,7-bisphosphate <=> Glycerone phosphate + D-Erythrose 4-phosphate (R01829, EC 4.1.2.13). Catalysed by fructose-bisphosphate aldolase, class II: ABC0445, ABC0858, ABC3505, fbaA.
9. From the product of step 7: D-Erythrose 4-phosphate + D-Fructose 6-phosphate <=> Sedoheptulose 7-phosphate + D-Glyceraldehyde 3-phosphate. Reaction R08575 (ABC3882), as in step 7 of module M00004.
10. From the product of step 8: Sedoheptulose 1,7-bisphosphate => Sedoheptulose 7-phosphate. Reaction R01845. No gene is listed for this step.
11. Sedoheptulose 7-phosphate + D-Glyceraldehyde 3-phosphate <=> D-Ribose 5-phosphate + D-Xylulose 5-phosphate. Reaction R01641 (ABC0948, ABC1106, tkt), as in step 6 of module M00004.
12. D-Ribose 5-phosphate <=> D-Ribulose 5-phosphate. Reaction R01056 (ABC3353, ABC3611, ABC3865), as in step 5 of module M00004.
13. From the product of step 11: D-Xylulose 5-phosphate <=> D-Ribulose 5-phosphate. Reaction R01529 (rpe), as in step 4 of module M00004.
14. D-Ribulose 5-phosphate => D-Ribulose 1,5-bisphosphate. Reaction R01523. No gene is listed for this step.

[Semi-phosphorylative Entner-Doudoroff pathway, gluconate => glycerate-3P (module M00308, partly present)]
1. D-Gluconic acid => 2-Dehydro-3-deoxy-D-gluconate. Reaction R01538. No gene is listed for this step.
2. 2-Dehydro-3-deoxy-D-gluconate => 2-Dehydro-3-deoxy-6-phospho-D-gluconate. ATP + 2-Dehydro-3-deoxy-D-gluconate <=> ADP + 2-Dehydro-3-deoxy-6-phospho-D-gluconate (R01541, EC 2.7.1.45). Catalysed by 2-dehydro-3-deoxygluconokinase: kdgK (ABC0522), ABC3352.
3. 2-Dehydro-3-deoxy-6-phospho-D-gluconate <=> D-Glyceraldehyde 3-phosphate + Pyruvate (R05605, EC 4.1.2.14). Catalysed by 2-dehydro-3-deoxyphosphogluconate aldolase / (4S)-4-hydroxy-2-oxoglutarate aldolase: ABC0523, ABC3136.
4. D-Glyceraldehyde 3-phosphate <=> 3-Phospho-D-glyceroyl phosphate. Reaction R01061 (gapA, gapB), as in step 6 of module M00001. Alternatively: Reaction R01063 (gapB), as in step 6 of module M00001.
5. 3-Phospho-D-glyceroyl phosphate <=> 3-Phospho-D-glycerate. Reaction R01512 (pgk), as in step 7 of module M00001.

[Further reactions]
  Acetyl-CoA => Malonyl-CoA. ATP + Acetyl-CoA + HCO3- <=> ADP + Orthophosphate + Malonyl-CoA (R00742, EC 6.4.1.2). Catalysed by acetyl-CoA carboxylase, biotin carboxylase subunit: ABC1507, accC (ABC2468); acetyl-CoA carboxylase carboxyl transferase subunit alpha: accA (ABC2720); acetyl-CoA carboxylase carboxyl transferase subunit beta: accD (ABC2721); acetyl-CoA carboxylase biotin carboxyl carrier protein: ABC1508, accB (ABC2469).
  Propanoyl-CoA => (S)-Methylmalonyl-CoA. ATP + Propanoyl-CoA + HCO3- <=> ADP + Orthophosphate + (S)-Methylmalonyl-CoA (R01859, EC 6.4.1.3). Catalysed by propionyl-CoA carboxylase beta subunit: ABC2572.
  (S)-Methylmalonyl-CoA => (R)-Methylmalonyl-CoA. (R)-Methylmalonyl-CoA <=> (S)-Methylmalonyl-CoA (R02765, EC 5.1.99.1). Catalysed by methylmalonyl-CoA/ethylmalonyl-CoA epimerase: ABC1752.
  (S)-3-Hydroxybutanoyl-CoA <=> Acetoacetyl-CoA. (S)-3-Hydroxybutanoyl-CoA + NAD+ <=> Acetoacetyl-CoA + NADH + H+ (R01975, EC 1.1.1.35). Catalysed by 3-hydroxyacyl-CoA dehydrogenase: ABC2990.
  Acetoacetyl-CoA <=> Acetyl-CoA. 2 Acetyl-CoA <=> CoA + Acetoacetyl-CoA (R00238, EC 2.3.1.9). Catalysed by acetyl-CoA C-acetyltransferase: ABC0345, ABC3617, mmgA (ABC3891).
  (2S)-Ethylmalonyl-CoA <=> (2R)-Ethylmalonyl-CoA (R09979, EC 5.1.99.1). Catalysed by methylmalonyl-CoA/ethylmalonyl-CoA epimerase: ABC1752.
  Pyruvate => Oxaloacetate. ATP + Pyruvate + HCO3- <=> ADP + Orthophosphate + Oxaloacetate (R00344, EC 6.4.1.1). Catalysed by pyruvate carboxylase: pycA (ABC2395).
  Hydrogen peroxide => Oxygen. 2 Hydrogen peroxide <=> Oxygen + 2 H2O (R00009, EC 1.11.1.6). Catalysed by catalase: ABC1283, katX (ABC3969).
  Glycine => L-Serine. 5,10-Methylenetetrahydrofolate + Glycine + H2O <=> Tetrahydrofolate + L-Serine (R00945, EC 2.1.2.1). Catalysed by glycine hydroxymethyltransferase: glyA (ABC3863).
  (S)-Malate <=> Pyruvate. (S)-Malate + NAD+ <=> Pyruvate + CO2 + NADH + H+ (R00214, EC 1.1.1.38). Catalysed by malate dehydrogenase (oxaloacetate-decarboxylating): ABC0918, ABC2723.
  Acetate => Acetyl-CoA. ATP + Acetate + CoA <=> AMP + Diphosphate + Acetyl-CoA (R00235, EC 6.2.1.1). Catalysed by acetyl-CoA synthetase: acsA (ABC2760), ABC3255.
  10-Formyltetrahydrofolate => 5,10-Methenyltetrahydrofolate. 5,10-Methenyltetrahydrofolate + H2O <=> 10-Formyltetrahydrofolate + H+ (R01655, EC 3.5.4.9). Catalysed by methylenetetrahydrofolate dehydrogenase (NADP+) / methenyltetrahydrofolate cyclohydrolase: folD (ABC3388).
  5,10-Methenyltetrahydrofolate => 5,10-Methylenetetrahydrofolate. 5,10-Methylenetetrahydrofolate + NADP+ <=> 5,10-Methenyltetrahydrofolate + NADPH (R01220, EC 1.5.1.5). Catalysed by methylenetetrahydrofolate dehydrogenase (NADP+) / methenyltetrahydrofolate cyclohydrolase: folD.
  3-Oxopropanoate => Acetyl-CoA. 3-Oxopropanoate + CoA + NAD+ <=> Acetyl-CoA + CO2 + NADH + H+ (R00705, EC 1.2.1.18, 1.2.1.27). Catalysed by malonate-semialdehyde dehydrogenase (acetylating) / methylmalonate-semialdehyde dehydrogenase: iolA (ABC0422), ABC1809.
  3-Oxopropanoate => Acetyl-CoA. 3-Oxopropanoate + CoA + NADP+ <=> Acetyl-CoA + CO2 + NADPH + H+ (R00706, EC 1.2.1.18). Catalysed by malonate-semialdehyde dehydrogenase (acetylating) / methylmalonate-semialdehyde dehydrogenase: iolA, ABC1809.
  Oxaloacetate => Phosphoenolpyruvate. ATP + Oxaloacetate <=> ADP + Phosphoenolpyruvate + CO2 (R00341, EC 4.1.1.49). Catalysed by phosphoenolpyruvate carboxykinase (ATP): pckA (ABC2879).
  D-Ribose 5-phosphate <=> 5-Phospho-alpha-D-ribose 1-diphosphate. ATP + D-Ribose 5-phosphate <=> AMP + 5-Phospho-alpha-D-ribose 1-diphosphate (R01049, EC 2.7.6.1). Catalysed by ribose-phosphate pyrophosphokinase: prs (ABC0079), ABC3150.
  Pyruvate => Acetyl-CoA. Pyruvate + CoA + NAD+ <=> Acetyl-CoA + CO2 + NADH + H+ (R00209, EC 1.2.1.104). Catalysed by pyruvate dehydrogenase E1 component subunit alpha: pdhA (ABC2420); pyruvate dehydrogenase E1 component subunit beta: pdhB (ABC2419); dihydrolipoyl dehydrogenase: pdhD, lpd, acoL; pyruvate dehydrogenase E2 component (dihydrolipoyllysine-residue acetyltransferase): pdhC (ABC2418), acoC (ABC2784).
  (S)-3-Hydroxybutanoyl-CoA <=> Acetoacetyl-CoA. (S)-3-Hydroxybutanoyl-CoA + NADP+ <=> Acetoacetyl-CoA + NADPH + H+ (R01976, EC 1.1.1.157). Catalysed by 3-hydroxybutyryl-CoA dehydrogenase: mmgB (ABC3890).
  2-Oxoglutarate => Succinyl-CoA. 2-Oxoglutarate + CoA + NAD+ <=> Succinyl-CoA + CO2 + NADH + H+ (R08549, EC 1.2.1.105). Catalysed by 2-oxoglutarate dehydrogenase E1 component: odhA; dihydrolipoyl dehydrogenase: pdhD, lpd, acoL; 2-oxoglutarate dehydrogenase E2 component (dihydrolipoamide succinyltransferase): odhB.
  alpha-D-Glucose 6-phosphate <=> beta-D-Fructose 6-phosphate (R02740, EC 5.3.1.9). Catalysed by glucose-6-phosphate isomerase: pgi.
  L-Serine => Ammonia + Pyruvate. L-Serine <=> Pyruvate + Ammonia (R00220, EC 4.3.1.17, 4.3.1.19). Catalysed by L-serine dehydratase: sdaAA (ABC2306), sdaAB (ABC2307); threonine dehydratase: ABC1181, ilvA (ABC2049).
  Formate => CO2. Formate + NAD+ <=> H+ + CO2 + NADH (R00519, EC 1.17.1.9). Catalysed by formate dehydrogenase major subunit: ABC0900.
  D-Gluconic acid => 6-Phospho-D-gluconate. ATP + D-Gluconic acid <=> ADP + 6-Phospho-D-gluconate (R01737, EC 2.7.1.12). Catalysed by gluconokinase: gntK (ABC2000).
  Formaldehyde => Formate. S-(Hydroxymethyl)glutathione + NAD+ <=> S-Formylglutathione + NADH + H+ (R06983, EC 1.1.1.284). Catalysed by S-(hydroxymethyl)glutathione dehydrogenase / alcohol dehydrogenase: ABC3413, adhB (ABC3428).

[Modules complete in this genome]
  Serine biosynthesis, glycerate-3P => serine (M00020)
  Cysteine biosynthesis, serine => cysteine (M00021)
  Formaldehyde assimilation, ribulose monophosphate pathway (M00345)
  Citrate cycle, first carbon oxidation, oxaloacetate => 2-oxoglutarate (M00010)
  Citrate cycle, second carbon oxidation, 2-oxoglutarate => oxaloacetate (M00011)
  Glyoxylate cycle (M00012)
  Glycolysis, core module involving three-carbon compounds (M00002)
  Pentose phosphate pathway (Pentose phosphate cycle) (M00004)
  PRPP biosynthesis, ribose-5P => PRPP (M00005)
  Pentose phosphate pathway, oxidative phase, glucose-6P => ribulose-5P (M00006)
  Glycolysis (Embden-Meyerhof pathway), glucose => pyruvate (M00001)
  Pentose phosphate pathway, non-oxidative phase, fructose-6P => ribose-5P (M00007)
  Citrate cycle (TCA cycle, Krebs cycle) (M00009)
  Glycine cleavage system (M00621)
  Phosphate acetyltransferase-acetate kinase pathway, acetyl-CoA => acetate (M00579)
  Pentose phosphate pathway, archaea, fructose-6P => ribose-5P (M00580)
  Pyruvate oxidation, pyruvate => acetyl-CoA (M00307)
  Methylcitrate cycle (M00982)
